Metabolism of xenobiotics by cytochrome P450 in Gardnerella vaginalis
Subsystem of 2702.476 (emmamglass/bacterialvaginosis_interactions), a genome-scale metabolic model of Gardnerella vaginalis. It holds 20 reactions and 2 genes.
The model file names no subsystems; reactions are grouped by the subsystem or pathway that their identifiers have in BiGG, VMH, KEGG or MetaCyc, so a group may be only a fragment of its pathway.
Gene identifiers with a prefix, such as gvg:HMPREF0421_20841, appear to be sequence matches in KEGG and can belong to other species.

1. Trichloroethanol:NAD+ oxidoreductase, EC 1.1.1.1
   Chloral hydrate + NADH + H+ <-> Trichloroethanol + H2O + NAD  (cytosol)
   Genes: gvg:HMPREF0421_20841

2. glutathione-S-transferase, EC 2.5.1.18
   2,3-Epoxyaflatoxin B1 + GSH <-> Aflatoxin B1exo-8,9-epoxide-GSH  (cytosol)
   Genes: abs:AZOBR_p1130155

3. 1,1-Dichloroethylene-Epoxide:Glutathione S-(Chloroepoxyethyl)Transferase [2-(S-Glutathionyl)Acetyl-Chloride-Forming], EC 2.5.1.18
   2,2-Dichlorooxirane + GSH <-> 2-(S-Glutathionyl)acetyl chloride + H+ + Cl-  (cytosol)
   Genes: abs:AZOBR_p1130155

4. Trichloroethene:Glutathione S-(1,2-Dichlorovinyl)Transferase, EC 2.5.1.18
   TCE + GSH <-> DCVG + H+ + Cl-  (cytosol)
   Genes: abs:AZOBR_p1130155

5. 2-(S-Glutathionyl)Acetyl-Chloride:Glutathione 2-(S-Glutathionyl)Acetyltransferase, EC 2.5.1.18
   GSH + 2-(S-Glutathionyl)acetyl chloride <-> 2-(S-Glutathionyl)acetyl glutathione + H+ + Cl-  (cytosol)
   Genes: abs:AZOBR_p1130155

6. Chloroacetyl-Chloride:Glutathione S-Chloroacetyltransferase, EC 2.5.1.18
   Chloroacetyl chloride + GSH <-> S-(2-Chloroacetyl)glutathione + H+ + Cl-  (cytosol)
   Genes: abs:AZOBR_p1130155

7. 1-Nitro-5-Hydroxy-6-Glutathionyl-5,6-Dihydronaphthalene Glutathione-Lyase (Epoxide-Forming), EC 2.5.1.18
   1-Nitronaphthalene-5,6-oxide + GSH <-> 1-Nitro-5-hydroxy-6-glutathionyl-5,6-dihydronaphthalene  (cytosol)
   Genes: abs:AZOBR_p1130155

8. 1-Nitro-7-Hydroxy-8-Glutathionyl-7,8-Dihydronaphthalene Glutathione-Lyase (Epoxide-Forming), EC 2.5.1.18
   1-Nitronaphthalene-7,8-oxide + GSH <-> 1-Nitro-7-hydroxy-8-glutathionyl-7,8-dihydronaphthalene  (cytosol)
   Genes: abs:AZOBR_p1130155

9. 2,3-Dihydro-2-S-Glutathionyl-3-Hydroxy Bromobenzene Glutathione-Lyase (Epoxide-Forming), EC 2.5.1.18
   Bromobenzene-2,3-oxide + GSH <-> 2,3-Dihydro-2-S-glutathionyl-3-hydroxy bromobenzene  (cytosol)
   Genes: abs:AZOBR_p1130155

10. 7,8-dihydro-7-hydroxy-8-S-glutathionyl-benzo[a]pyrene hydrolase, EC 2.5.1.18
   Benzo[a]pyrene-cis-7,8-dihydrodiol + GSH <-> 7,8-Dihydro-7-hydroxy-8-S-glutathionyl-benzo[a]pyrene + H2O  (cytosol)
   Genes: abs:AZOBR_p1130155

11. (1S)-Hydroxy-(2S)-Glutathionyl-1,2-Dihydronaphthalene Glutathione-Lyase (Epoxide-Forming), EC 2.5.1.18
   (1S,2R)-Naphthalene epoxide + GSH <-> (1S)-Hydroxy-(2S)-glutathionyl-1,2-dihydronaphthalene  (cytosol)
   Genes: abs:AZOBR_p1130155

12. S-(2,2-Dichloro-1-Hydroxy)Ethyl-Glutathione 2,2-Dichloroacetaldehyde-Lyase (Glutathione-Forming), EC 2.5.1.18
   2,2-Dichloroacetaldehyde + GSH <-> S-(2,2-Dichloro-1-hydroxy)ethyl glutathione  (cytosol)
   Genes: abs:AZOBR_p1130155

13. 4,5-Dihydro-4-Hydroxy-5-S-Glutathionyl-Benzo[A]Pyrene Glutathione-Lyase (Epoxide-Forming), EC 2.5.1.18
   Benzo[a]pyrene-4,5-oxide + GSH <-> 4,5-Dihydro-4-hydroxy-5-S-glutathionyl-benzo[a]pyrene  (cytosol)
   Genes: abs:AZOBR_p1130155

14. 2-Bromoacetaldehyde:Glutathione S-(Formylmethyl)Transferase, EC 2.5.1.18
   2-Bromoacetaldehyde + GSH <-> HBr + S-(Formylmethyl)glutathione + H+  (cytosol)
   Genes: abs:AZOBR_p1130155

15. 1,2-Dibromoethane:Glutathione Ethylenetransferase, EC 2.5.1.18
   1,2-Dibromoethane + GSH <-> Glutathione episulfonium ion + H+ + 2 HBr  (cytosol)
   Genes: abs:AZOBR_p1130155

16. (1R)-Glutathionyl-(2R)-Hydroxy-1,2-Dihydronaphthalene Glutathione-Lyase (Epoxide-Forming), EC 2.5.1.18
   GSH + (1S,2R)-Naphthalene epoxide <-> (1R)-Glutathionyl-(2R)-hydroxy-1,2-dihydronaphthalene  (cytosol)
   Genes: abs:AZOBR_p1130155

17. 3,4-Dihydro-3-Hydroxy-4-S-Glutathionyl Bromobenzene Glutathione-Lyase (Epoxide-Forming), EC 2.5.1.18
   Bromobenzene-3,4-oxide + GSH <-> 3,4-Dihydro-3-hydroxy-4-S-glutathionyl bromobenzene  (cytosol)
   Genes: abs:AZOBR_p1130155

18. 1-Nitro-5-Glutathionyl-6-Hydroxy-5,6-Dihydronaphthalene Glutathione-Lyase (Epoxide-Forming), EC 2.5.1.18
   GSH + 1-Nitronaphthalene-5,6-oxide <-> 1-Nitro-5-glutathionyl-6-hydroxy-5,6-dihydronaphthalene  (cytosol)
   Genes: abs:AZOBR_p1130155

19. (1R)-Hydroxy-(2R)-Glutathionyl-1,2-Dihydronaphthalene Glutathione-Lyase (Epoxide-Forming), EC 2.5.1.18
   (1R,2S)-Naphthalene epoxide + GSH <-> (1R)-Hydroxy-(2R)-glutathionyl-1,2-dihydronaphthalene  (cytosol)
   Genes: abs:AZOBR_p1130155

20. 1-Nitro-7-Glutathionyl-8-Hydroxy-7,8-Dihydronaphthalene Glutathione-Lyase (Epoxide-Forming), EC 2.5.1.18
   GSH + 1-Nitronaphthalene-7,8-oxide <-> 1-Nitro-7-glutathionyl-8-hydroxy-7,8-dihydronaphthalene  (cytosol)
   Genes: abs:AZOBR_p1130155

Genes: gvg:HMPREF0421_20841, abs:AZOBR_p1130155